774.13 (emmamglass/PATHGENN): Thiamine metabolism
Organism: Bartonella bacilliformis
9 reactions and 9 genes.
The model file names no subsystems; reactions are grouped by the subsystem or pathway that their identifiers have in BiGG, VMH, KEGG or MetaCyc, so a group may be only a fragment of its pathway.
Gene identifiers with a prefix, such as bbk:BARBAKC583_0445, appear to be sequence matches in KEGG and can belong to other species.

reaction | equation | compartment | EC | gene rule | PMID
rxn07295_c: glycine oxidase | Glycine → Iminoglycine + 2 H+ | cytosol | 1.4.3.19 | bbk:BARBAKC583_0445 or rhi:NGR_b02920 | -
rxn27845_c: 1-Deoxy-D-Xylulose-5-Phosphate Synthase | Pyruvate + H+ + Glyceraldehyde3-phosphate → CO2 + 1-deoxy-D-xylulose5-phosphate | cytosol | 2.2.1.7 | bbk:BARBAKC583_0400 | -
rxn28046_c: Hydroxymethylpyrimidine Kinase (Phosphorylating) | Toxopyrimidine + ATP ⇌ ADP + H+ + 4-Amino-5-phosphomethyl-2-methylpyrimidine | cytosol | 2.7.1.49 | bbk:BARBAKC583_0441 | -
rxn28109_c: Hydroxymethylpyrimidine Phosphokinase | 4-Amino-5-phosphomethyl-2-methylpyrimidine + ATP ⇌ ADP + 4-Amino-2-methyl-5-diphosphomethylpyrimidine | cytosol | 2.7.4.7 | bbk:BARBAKC583_0441 | -
rxn29006_c: Tmp-Ppase | 4-Methyl-5--2-phosphoethyl-thiazole + 4-Amino-2-methyl-5-diphosphomethylpyrimidine + H+ ⇌ Thiamine phosphate + PPi | cytosol | 2.5.1.3 | bbk:BARBAKC583_0442 or bbk:BARBAKC583_0155 | -
rxn38718_c: ATP:thiamin-phosphate phosphotransferase | ATP + Thiamine phosphate → ADP + TPP | cytosol | 2.7.4.16 | dvn:HQ394_00345 | -
rxn31790_c: Thiamin Diphosphate Phosphohydrolase | H2O + TPP ⇌ Phosphate + H+ + Thiamine phosphate | cytosol | 3.6.1.15 | psuu:Psuf_007680 | -
rxn33098_c: Rxnqt-4191.D | H2O + Thiamine phosphate → Thiamin + Phosphate + H+ | cytosol | 3.1.3.-, 3.1.3.100, 3.1.3.2 | psuu:Psuf_007680 | -
rxn32226_c: Thiamine Pyrophosphokinase | ATP + Thiamin ⇌ AMP + TPP + H+ | cytosol | 2.7.6.2 | bbk:BARBAKC583_0128 | -